One subsystem of SRR9206426.asm1 (Gibbons-Lab/2021_microbiome_course_data), a genome-scale metabolic model of an organism or community that the file does not name: 6 reactions and 4 genes.
The model file names no subsystems; reactions are grouped by the subsystem or pathway that their identifiers have in BiGG, VMH, KEGG or MetaCyc, so a group may be only a fragment of its pathway.

1. Benzoate CoA ligase, EC 6.2.1.25
   ATP + Benzoate + CoA + 4 H+ → AMP + Benzoyl-CoA + Diphosphate  (cytosol)
   Genes: k141_47_47

2. Benzoylsuccinyl-CoA thiolase
   CoA + 4 H+ + O-Succinylbenzoyl-CoA ⇌ Benzoyl-CoA + Succinyl-CoA  (cytosol)

3. Succinyl:benzoate CoA transferase
   Benzoate + 4 H+ + Succinyl-CoA ⇌ Benzoyl-CoA + Succinate  (cytosol)
   Genes: k141_44_157

4. Succinyl:4-hydroxybenzoate CoA transferase
   4-Hydroxybenzoate + Succinyl-CoA ⇌ 4 hydroxybenoyl CoA + Succinate  (cytosol)
   Genes: k141_44_157

5. 4-hydroxybenzoate--coenzyme A ligase, EC 6.2.1.27
   4-Hydroxybenzoate + ATP + CoA → 4 hydroxybenoyl CoA + AMP + Diphosphate  (cytosol)
   Genes: k141_47_47

6. 2-[hydroxy(phenyl)methyl]-succinyl-CoA dehydrogenase
   (Hydroxymethylphenyl)succinyl-CoA + NAD+ ⇌ H+ + NADH + O-Succinylbenzoyl-CoA  (cytosol)
   Genes: k141_26_36 and k141_35_196

Genes: k141_47_47, k141_26_36, k141_35_196, k141_44_157

Subsystem: Aromatic Compound degradation